Arginine and proline metabolism in Saccharomyces cerevisiae S288C
Subsystem of Model Exported from COBRA Toolbox (hongzhonglu/yeast_GEM_multi_omics_analysis), a genome-scale metabolic model of Saccharomyces cerevisiae S288C. It holds 23 reactions and 13 genes.

1. adenosylmethionine decarboxylase (r_0145)
   H+ + S-adenosyl-L-methionine -> CO2 + S-adenosylmethioninamine  (cytoplasm)
   Genes: SPE2 [YOL052C]

2. spermidine synthase (r_1001)
   putrescine + S-adenosylmethioninamine -> 5'-S-methyl-5'-thioadenosine + H+ + spermidine  (cytoplasm)
   Genes: SPE3 [YPR069C]

3. deoxyhypusine synthase, cytosolic/mitochondrial (r_0331)
   H2O + spermidine + ubiquinone-6 -> 4-aminobutanal + trimethylenediamine + ubiquinol-6  (cytoplasm)
   Genes: DYS1 [YHR068W]

4. 4-Aminobutyraldehyde:NAD+ oxidoreductase (r_4292)
   4-aminobutanal + H2O + NADP(+) <-> gamma-aminobutyrate + 2 H+ + NADPH  (cytoplasm)
   Genes: HFD1 [YMR110C]
   Note: added after new annotation (PR #142)

5. 4-aminobutanal:NAD+ 1-oxidoreductase; 4-aminobutyraldehyde:NAD+ oxidoreductase (r_4293)
   4-aminobutanal + H2O + NAD -> gamma-aminobutyrate + 2 H+ + NADH  (cytoplasm)
   Genes: HFD1 [YMR110C]
   Note: added after new annotation (PR #142)

6. spermine synthase (r_1002)
   S-adenosylmethioninamine + spermidine -> 5'-S-methyl-5'-thioadenosine + H+ + spermine  (cytoplasm)
   Genes: SPE4 [YLR146C]

7. poylamine oxidase (r_0937)
   H2O + oxygen + spermine -> 3-aminopropanal + hydrogen peroxide + spermidine  (cytoplasm)
   Genes: FMS1 [YMR020W]

8. spermidine acetyltransferase (r_2050)
   acetyl-CoA + spermidine -> CoA + H+ + N(1)-acetylspermidine  (cytoplasm)

9. diamine transaminase (r_1739)
   acetyl-CoA + spermine -> CoA + H+ + N(1)-acetylspermine  (cytoplasm)
   Genes: PAA1 [YDR071C]

10. Aminobutyraldehyde dehydrogenase (r_0201)
   4-aminobutanal + H2O + NAD -> gamma-aminobutyrate + 2 H+ + NADH  (cytoplasm)
   Genes: ALD4 [YOR374W]

11. L-erythro-4-hydroxyglutamate:2-oxoglutarate aminotransferase (r_0681)
   2-oxoglutarate + erythro-4-hydroxy-L-glutamic acid -> 4-hydroxy-2-oxoglutarate + L-glutamate  (cytoplasm)
   Genes: AAT2 [YLR027C]

12. glutamate 5-kinase (r_0468)
   ATP + L-glutamate -> ADP + L-gamma-glutamyl phosphate  (cytoplasm)
   Genes: PRO1 [YDR300C]

13. glutamate-5-semialdehyde dehydrogenase (r_0473)
   H+ + L-gamma-glutamyl phosphate + NADPH -> L-glutamic 5-semialdehyde + NADP(+) + phosphate  (cytoplasm)
   Genes: PRO2 [YOR323C]

14. L-glutamate 5-semialdehyde dehydratase (r_1887)
   L-glutamic 5-semialdehyde <-> 1-pyrroline-5-carboxylate + H+ + H2O  (cytoplasm)

15. pyrroline-5-carboxylate reductase (r_0957)
   1-pyrroline-5-carboxylate + 2 H+ + NADPH -> L-proline + NADP(+)  (cytoplasm)
   Genes: PRO3 [YER023W]

16. L-erythro-4-hydroxyglutamate:2-oxoglutarate aminotransferase (r_0683)
   2-oxoglutarate + erythro-4-hydroxy-L-glutamic acid -> 4-hydroxy-2-oxoglutarate + L-glutamate  (cytoplasm)
   Genes: AAT2 [YLR027C]

17. ornithine decarboxylase (r_0817)
   H+ + ornithine -> CO2 + putrescine  (cytoplasm)
   Genes: SPE1 [YKL184W]

18. L-1-pyrroline-3-hydroxy-5-carboxylate spontaneous conversion to L-4-hydroxyglutamate semialdehyde (r_1871)
   1-pyrroline-3-hydroxy-5-carboxylic acid + H+ + H2O -> L-4-hydroxyglutamic semialdehyde  (cytoplasm)

19. N4-Acetylaminobutanal:NAD+ oxidoreductase (r_4302)
   H2O + NAD + N4-Acetylaminobutanal <-> 2 H+ + NADH + 4-Acetamidobutanoate  (cytoplasm)
   Genes: HFD1 [YMR110C]
   Note: added after new annotation (PR #142)

20. R07420 (r_4363)
   N-phosphocreatine -> phosphate + creatinine  (cytoplasm)

21. ATP:L-arginine Nomega-phosphotransferase (r_4366)
   ADP + H+ + N(omega)-phospho-L-arginine <-> ATP + L-arginine  (cytoplasm)

22. L-hydroxyproline reductase (NADP) (r_0687)
   1-pyrroline-3-hydroxy-5-carboxylic acid + 2 H+ + NADPH -> NADP(+) + trans-4-hydroxy-L-proline  (cytoplasm)
   Genes: PRO3 [YER023W]

23. trans-4-hydroxy-L-proline dehydrogenase (r_4760)
   NAD + trans-4-hydroxy-L-proline <-> 1-pyrroline-3-hydroxy-5-carboxylic acid + 2 H+ + NADH  (cytoplasm)
   Genes: PRO3 [YER023W]
   Note: New rxns from databases curation (PR #304)